# Cardiolipin Biosynthesis CL(8:0/12:0/20:0/i-22:0) (SMP0668196)

Organism: Rattus norvegicus
Category: Metabolite Pathway / Metabolic
Propagated by homology from SMP0227198

## Description
Cardiolipin (CL) is an important component of the inner mitochondrial membrane where it constitutes about 20% of the total lipid composition. It is essential for the optimal function of numerous enzymes that are involved in mitochondrial energy metabolism (Wikipedia). Cardiolipin biosynthesis occurs mainly in the mitochondria, but there also exists an alternative synthesis route for CDP-diacylglycerol that takes place in the endoplasmic reticulum. This second route may supplement this pathway. All membrane-localized enzymes are coloured dark green in the image. First, dihydroxyacetone phosphate (or glycerone phosphate) from glycolysis is used by the cytosolic enzyme glycerol-3-phosphate dehydrogenase [NAD(+)] to synthesize sn-glycerol 3-phosphate. Second, the mitochondrial outer membrane enzyme glycerol-3-phosphate acyltransferase esterifies an acyl-group to the sn-1 position of sn-glycerol 3-phosphate to form 1-acyl-sn-glycerol 3-phosphate (lysophosphatidic acid or LPA). Third, the enzyme 1-acyl-sn-glycerol-3-phosphate acyltransferase converts LPA into phosphatidic acid (PA or 1,2-diacyl-sn-glycerol 3-phosphate) by esterifying an acyl-group to the sn-2 position of the glycerol backbone. PA is then transferred to the inner mitochondrial membrane to continue cardiolipin synthesis. Fourth, magnesium-dependent phosphatidate cytidylyltransferase catalyzes the conversion of PA into CDP-diacylglycerol. Fifth, CDP-diacylglycerol--glycerol-3-phosphate 3-phosphatidyltransferase synthesizes phosphatidylglycerophosphate (PGP). Sixth, phosphatidylglycerophosphatase and protein-tyrosine phosphatase dephosphorylates PGP to form phosphatidylglycerol (PG). Last, cardiolipin synthase catalyzes the synthesis of cardiolipin by transferring a phosphatidyl group from a second CDP-diacylglycerol to PG. It requires a divalent metal cation cofactor.

## References
PMID 15057822, PMID 22673903, PMID 15489334, PMID 15632090